SRR9220446.asm1 (Gibbons-Lab/2021_microbiome_course_data): Fatty acid activation
Organism: an organism or community that the file does not name
7 reactions and 7 genes.
The model file names no subsystems; reactions are grouped by the subsystem or pathway that their identifiers have in BiGG, VMH, KEGG or MetaCyc, so a group may be only a fragment of its pathway.

1. Fatty acid  CoA ligase  hexadecanoate, EC 6.2.1.3
   ATP + Coenzyme A + Hexadecanoate (n-C16:0) -> AMP + Palmitoyl-CoA (n-C16:0CoA) + Diphosphate  (cytosol)
   Genes: k141_111_146 or k141_113_109 or k141_34_232 or k141_34_245 or k141_51_167 or k141_51_268

2. Fatty acid  CoA ligase  hexadecenoate
   ATP + Coenzyme A + Hexadecenoate (n-C16:1) -> AMP + Hexadecenoyl-CoA (n-C16:1CoA) + Diphosphate  (cytosol)
   Genes: k141_113_109 or k141_34_232 or k141_51_167 or k141_51_268

3. Fatty acid  CoA ligase  octadecanoate, EC 6.2.1.3
   ATP + Coenzyme A + Octadecanoate (n-C18:0) -> AMP + Diphosphate + Stearoyl-CoA (n-C18:0CoA)  (cytosol)
   Genes: k141_113_109 or k141_34_232 or k141_51_167

4. Fatty acid  CoA ligase  octadecenoate
   ATP + Coenzyme A + Octadecenoate (n-C18:1) -> AMP + Octadecenoyl-CoA (n-C18:1CoA) + Diphosphate  (cytosol)
   Genes: k141_111_146 or k141_113_109 or k141_119_94 or k141_34_232 or k141_51_167 or k141_51_268

5. Fatty-acid--CoA ligase
   ATP + Coenzyme A + Vaccenic acid -> AMP + Diphosphate + Vaccenyl coenzyme A  (cytosol)
   Genes: k141_51_167

6. Linoleic acid:CoA ligase (AMP-forming), EC 6.2.1.3
   ATP + Coenzyme A + Linoleic acid (all cis C18:2) n-6 -> AMP + Linoleic coenzyme A + Diphosphate  (cytosol)
   Genes: k141_113_109 or k141_34_232 or k141_51_167

7. Fatty-acid--CoA ligase (octanoate), EC 6.2.1.3
   ATP + Coenzyme A + Octanoate (n-C8:0) -> AMP + Octanoyl-CoA (n-C8:0CoA) + Diphosphate  (cytosol)
   Genes: k141_111_146 or k141_113_109 or k141_34_232 or k141_51_167